Methane metabolism in Serratia rubidaea
Subsystem of KBase model GCF_001572725.1, a genome-scale metabolic model of Serratia rubidaea. It holds 3 reactions and 5 genes.
The model file names no subsystems; reactions are grouped by the subsystem or pathway that their identifiers have in BiGG, VMH, KEGG or MetaCyc, so a group may be only a fragment of its pathway.

reaction | equation | compartment | EC | gene rule | PMID
rxn00545_c0: ATP:D-fructose-6-phosphate 1-phosphotransferase | ATP + D-fructose-6-phosphate <-> ADP + H+ + D-fructose-1,6-bisphosphate | cytosol | 2.7.1.11 | AXX16_RS03265 | -
rxn00549_c0: D-Fructose-1,6-bisphosphate 1-phosphohydrolase | H2O + D-fructose-1,6-bisphosphate -> Phosphate + D-fructose-6-phosphate | cytosol | 3.1.3.11 | AXX16_RS03300 or AXX16_RS00815 | -
rxn00786_c0: D-fructose-1,6-bisphosphate D-glyceraldehyde-3-phosphate-lyase (glycerone-phosphate-forming) | D-fructose-1,6-bisphosphate <-> Glycerone-phosphate + Glyceraldehyde3-phosphate | cytosol | 4.1.2.13 | AXX16_RS07030 or AXX16_RS08635 | -

Genes: AXX16_RS03265, AXX16_RS03300, AXX16_RS00815, AXX16_RS07030, AXX16_RS08635